Terpenoid backbone biosynthesis - Paenibacillus mucilaginosus K02
KEGG pathway pmw00900
Organism: Paenibacillus mucilaginosus K02 (Prokaryotes > Bacteria > Bacilli > Paenibacillus)
Genes are placed on KEGG's reference pathway by orthology. The organism may not use every step.
Class: Metabolism > Metabolism of terpenoids and polyketides

Terpenoids, also known as isoprenoids, are a large class of natural products consisting of isoprene (C5) units. There are two biosynthetic pathways, the mevalonate pathway and the non-mevalonate pathway or the MEP/DOXP pathway, for the terpenoid building blocks: isopentenyl diphosphate (IPP) and dimethylallyl diphosphate (DMAPP). The action of prenyltransferases then generates higher-order building blocks: geranyl diphosphate (GPP), farsenyl diphosphate (FPP), and geranylgeranyl diphosphate (GGPP), which are the precursors of monoterpenoids (C10), sesquiterpenoids (C15), and diterpenoids (C20), respectively. Condensation of these building blocks gives rise to the precursors of sterols (C30) and carotenoids (C40). The MEP/DOXP pathway is absent in higher animals and fungi, but in green plants the MEP/DOXP and mevalonate pathways co-exist in separate cellular compartments. The MEP/DOXP pathway, operating in the plastids, is responsible for the formation of essential oil monoterpenes and linalyl acetate, some sesquiterpenes, diterpenes, and carotenoids and phytol. The mevalonate pathway, operating in the cytosol, gives rise to triterpenes, sterols, and most sesquiterpenes.

C5 isoprenoid biosynthesis, non-mevalonate pathway (module M00096, complete in this genome)
(1) D-Glyceraldehyde 3-phosphate + Pyruvate <=> 1-Deoxy-D-xylulose 5-phosphate. Pyruvate + D-Glyceraldehyde 3-phosphate <=> 1-Deoxy-D-xylulose 5-phosphate + CO2 (R05636, EC 2.2.1.7). Catalysed by 1-deoxy-D-xylulose-5-phosphate synthase: B2K_14850.
(2) 1-Deoxy-D-xylulose 5-phosphate => 2-C-Methyl-D-erythritol 4-phosphate. 2-C-Methyl-D-erythritol 4-phosphate + NADP+ <=> 1-Deoxy-D-xylulose 5-phosphate + NADPH + H+ (R05688, EC 1.1.1.267). Catalysed by 1-deoxy-D-xylulose-5-phosphate reductoisomerase: B2K_26510.
(3) 2-C-Methyl-D-erythritol 4-phosphate => 4-(Cytidine 5'-diphospho)-2-C-methyl-D-erythritol. 2-C-Methyl-D-erythritol 4-phosphate + CTP <=> 4-(Cytidine 5'-diphospho)-2-C-methyl-D-erythritol + Diphosphate (R05633, EC 2.7.7.60). Catalysed by 2-C-methyl-D-erythritol 4-phosphate cytidylyltransferase: B2K_35790.
(4) 4-(Cytidine 5'-diphospho)-2-C-methyl-D-erythritol => 2-Phospho-4-(cytidine 5'-diphospho)-2-C-methyl-D-erythritol. 4-(Cytidine 5'-diphospho)-2-C-methyl-D-erythritol + ATP <=> 2-Phospho-4-(cytidine 5'-diphospho)-2-C-methyl-D-erythritol + ADP (R05634, EC 2.7.1.148). Catalysed by 4-diphosphocytidyl-2-C-methyl-D-erythritol kinase: ipk (B2K_36050).
(5) 2-Phospho-4-(cytidine 5'-diphospho)-2-C-methyl-D-erythritol => 2-C-Methyl-D-erythritol 2,4-cyclodiphosphate. 2-Phospho-4-(cytidine 5'-diphospho)-2-C-methyl-D-erythritol <=> 2-C-Methyl-D-erythritol 2,4-cyclodiphosphate + CMP (R05637, EC 4.6.1.12). Catalysed by 2-C-methyl-D-erythritol 2,4-cyclodiphosphate synthase: ispF (B2K_35785).
(6) 2-C-Methyl-D-erythritol 2,4-cyclodiphosphate => 1-Hydroxy-2-methyl-2-butenyl 4-diphosphate. 2-C-Methyl-D-erythritol 2,4-cyclodiphosphate + 2 Reduced ferredoxin <=> 1-Hydroxy-2-methyl-2-butenyl 4-diphosphate + H2O + 2 Oxidized ferredoxin (R08689, EC 1.17.7.1). Catalysed by (E)-4-hydroxy-3-methylbut-2-enyl-diphosphate synthase: B2K_30935. Alternatively: 1-Hydroxy-2-methyl-2-butenyl 4-diphosphate + H2O + Oxidized flavodoxin <=> 2-C-Methyl-D-erythritol 2,4-cyclodiphosphate + Reduced flavodoxin (R10859, EC 1.17.7.3). Catalysed by (E)-4-hydroxy-3-methylbut-2-enyl-diphosphate synthase: B2K_30935.
(7) 1-Hydroxy-2-methyl-2-butenyl 4-diphosphate => Isopentenyl diphosphate. 1-Hydroxy-2-methyl-2-butenyl 4-diphosphate + 2 Reduced ferredoxin + 2 H+ <=> Isopentenyl diphosphate + 2 Oxidized ferredoxin + H2O (R05884, EC 1.17.7.4). Catalysed by 4-hydroxy-3-methylbut-2-en-1-yl diphosphate reductase: B2K_32220.
(8) Isopentenyl diphosphate <=> Dimethylallyl diphosphate (R01123, EC 5.3.3.2). Catalysed by isopentenyl-diphosphate Delta-isomerase: B2K_15240.

C10-C20 isoprenoid biosynthesis, bacteria (module M00364, complete in this genome)
(1) Dimethylallyl diphosphate + Isopentenyl diphosphate => Geranyl diphosphate. Dimethylallyl diphosphate + Isopentenyl diphosphate <=> Diphosphate + Geranyl diphosphate (R01658, EC 2.5.1.1). Catalysed by geranylgeranyl diphosphate synthase, type II: B2K_14845.
(2) Geranyl diphosphate + Isopentenyl diphosphate => trans,trans-Farnesyl diphosphate. Geranyl diphosphate + Isopentenyl diphosphate <=> Diphosphate + trans,trans-Farnesyl diphosphate (R02003, EC 2.5.1.10). Catalysed by geranylgeranyl diphosphate synthase, type II: B2K_14845.
(3) trans,trans-Farnesyl diphosphate + Isopentenyl diphosphate => Geranylgeranyl diphosphate. trans,trans-Farnesyl diphosphate + Isopentenyl diphosphate <=> Diphosphate + Geranylgeranyl diphosphate (R02061, EC 2.5.1.29). Catalysed by geranylgeranyl diphosphate synthase, type II: B2K_14845.

Further reactions
  Acetyl-CoA <=> Acetoacetyl-CoA. 2 Acetyl-CoA <=> CoA + Acetoacetyl-CoA (R00238, EC 2.3.1.9). Catalysed by acetyl-CoA C-acetyltransferase: B2K_39270.
  trans-Anhydromevalonate 5-phosphate => Isopentenyl phosphate. trans-Anhydromevalonate 5-phosphate <=> Isopentenyl phosphate + CO2 (R12895, EC 4.1.1.126). Catalysed by flavin prenyltransferase: B2K_15340.
  1-Hydroxy-2-methyl-2-butenyl 4-diphosphate => Dimethylallyl diphosphate. Dimethylallyl diphosphate + 2 Oxidized ferredoxin + H2O <=> 1-Hydroxy-2-methyl-2-butenyl 4-diphosphate + 2 Reduced ferredoxin + 2 H+ (R08210, EC 1.17.7.4). Catalysed by 4-hydroxy-3-methylbut-2-en-1-yl diphosphate reductase: B2K_32220.
  trans,trans-Farnesyl diphosphate => di-trans,poly-cis-Undecaprenyl diphosphate. trans,trans-Farnesyl diphosphate + 8 Isopentenyl diphosphate <=> di-trans,poly-cis-Undecaprenyl diphosphate + 8 Diphosphate (R06447, EC 2.5.1.31). Catalysed by undecaprenyl diphosphate synthase: B2K_26520.
  trans,trans-Farnesyl diphosphate => all-trans-Heptaprenyl diphosphate. trans,trans-Farnesyl diphosphate + 4 Isopentenyl diphosphate <=> all-trans-Heptaprenyl diphosphate + 4 Diphosphate (R09247, EC 2.5.1.30). Catalysed by heptaprenyl diphosphate synthase component 1: B2K_15325; heptaprenyl diphosphate synthase component 2: B2K_15345.

Compounds on the reference map, across all species
Pyruvate; Acetyl-CoA; D-Glyceraldehyde 3-phosphate; Isopentenyl diphosphate; Dimethylallyl diphosphate; Acetoacetyl-CoA; Geranyl diphosphate; Geranylgeranyl diphosphate; (S)-3-Hydroxy-3-methylglutaryl-CoA; (R)-Mevalonate; trans,trans-Farnesyl diphosphate; (R)-5-Phosphomevalonate; (2E,6E)-Farnesol; (R)-5-Diphosphomevalonate; all-trans-Hexaprenyl diphosphate; cis-1,4-Polyisoprene; 2-trans,6-trans-Farnesal; all-trans-Nonaprenyl diphosphate; all-trans-Octaprenyl diphosphate; all-trans-Heptaprenyl diphosphate; Protein C-terminal S-farnesyl-L-cysteine; di-trans,poly-cis-Undecaprenyl diphosphate; Protein C-terminal S-farnesyl-L-cysteine methyl ester; Phytyl diphosphate; ditrans,polycis-Polyprenyl diphosphate; Polyprenol; 2-C-Methyl-D-erythritol 4-phosphate; 4-(Cytidine 5'-diphospho)-2-C-methyl-D-erythritol; 2-Phospho-4-(cytidine 5'-diphospho)-2-C-methyl-D-erythritol; 1-Deoxy-D-xylulose 5-phosphate; 2-C-Methyl-D-erythritol 2,4-cyclodiphosphate; 1-Hydroxy-2-methyl-2-butenyl 4-diphosphate; Isoprene; 2-cis,6-trans-Farnesyl diphosphate; all-trans-Decaprenyl diphosphate; trans,octacis-Decaprenyl diphosphate; Farnesylcysteine; 2-cis,6-cis-Farnesyl diphosphate; tritrans,heptacis-Undecaprenyl diphosphate; trans,polycis-Polyprenyl diphosphate; S-Farnesyl protein; trans,trans-Farnesyl phosphate; Isopentenyl phosphate; (R)-Mevalonate 3-phosphate; (R)-Mevalonate 3,5-bisphosphate; trans-Anhydromevalonate 5-phosphate

Modules complete in this genome
  C10-C20 isoprenoid biosynthesis, bacteria (M00364)
  C5 isoprenoid biosynthesis, non-mevalonate pathway (M00096)

Related pathways
  Glycolysis / Gluconeogenesis; Steroid biosynthesis; Ubiquinone and other terpenoid-quinone biosynthesis; Cysteine and methionine metabolism; Carotenoid biosynthesis; Sesquiterpenoid and triterpenoid biosynthesis
